Pyrimidine metabolism in an organism or community that the file does not name
Subsystem of gapfilled_cpd00016_c0 (C-CoMP-STC/GEM-mit1002), a genome-scale metabolic model of an organism or community that the file does not name. It holds 71 reactions and 32 genes.
The model file names no subsystems; reactions are grouped by the subsystem or pathway that their identifiers have in BiGG, VMH, KEGG or MetaCyc, so a group may be only a fragment of its pathway.

1. ATP:CMP phosphotransferase (rxn00364_c0), EC 2.7.4.14, 2.7.4.25
   ATP + CMP + H+ <-> ADP + CDP  (cytosol)
   Genes: 2105

2. CDP phosphohydrolase (rxn00366_c0), EC 3.6.1.5, 3.6.1.6
   H2O + CDP -> Phosphate + CMP + 2 H+  (cytosol)
   Genes: 476

3. 2'-Deoxycytidine diphosphate:oxidized-thioredoxin 2'-oxidoreductase (rxn06076_c0), EC 1.17.4.1
   CDP + trdrd -> H2O + dCDP + trdox  (cytosol)
   Genes: 2111 or 2110

4. ATP:dCDP phosphotransferase (rxn01673_c0), EC 2.7.4.6
   ATP + dCDP <-> ADP + dCTP  (cytosol)
   Genes: 2695

5. dCTP:cytidine 5'-phosphotransferase (rxn01705_c0), EC 2.7.1.48
   dCTP + Cytidine <-> CMP + H+ + dCDP  (cytosol)
   Genes: 3386

6. ATP:dCMP phosphotransferase (rxn01219_c0), EC 2.7.4.14, 2.7.4.25
   ATP + H+ + dCMP <-> ADP + dCDP  (cytosol)
   Genes: 2105

7. dCTP:uridine 5'-phosphotransferase (rxn01674_c0), EC 2.7.1.48
   Uridine + dCTP <-> H+ + UMP + dCDP  (cytosol)
   Genes: 3386

8. dATP:uridine 5'-phosphotransferase (rxn01129_c0), EC 2.7.1.48
   dATP + Uridine <-> H+ + UMP + dADP  (cytosol)
   Genes: 3386

9. Uridine 5'-monophosphate phosphohydrolase (rxn00708_c0), EC 3.1.3.5
   H2O + UMP -> Phosphate + Uridine  (cytosol)
   Genes: 849 or 498 or 684

10. dTTP:uridine 5'-phosphotransferase (rxn01516_c0), EC 2.7.1.48
   Uridine + TTP -> H+ + UMP + dTDP  (cytosol)
   Genes: 3386

11. dGTP:uridine 5'-phosphotransferase (rxn01370_c0), EC 2.7.1.48
   dGTP + Uridine <-> H+ + UMP + dGDP  (cytosol)
   Genes: 3386

12. ATP:UMP phosphotransferase (rxn00119_c0), EC 2.7.4.14, 2.7.4.22, 2.7.4.4
   ATP + H+ + UMP <-> ADP + UDP  (cytosol)
   Genes: 980

13. dUTP:uridine 5'-phosphotransferase (rxn01679_c0), EC 2.7.1.48
   Uridine + dUTP <-> H+ + UMP + dUDP  (cytosol)
   Genes: 3386

14. ITP:uridine 5'-phosphotransferase (rxn00715_c0), EC 2.7.1.48
   ITP + Uridine <-> H+ + IDP + UMP  (cytosol)
   Genes: 3386

15. ITP:cytidine 5'-phosphotransferase (rxn00707_c0), EC 2.7.1.48
   ITP + Cytidine <-> CMP + H+ + IDP  (cytosol)
   Genes: 3386

16. dUTP:cytidine 5'-phosphotransferase (rxn01706_c0), EC 2.7.1.48
   dUTP + Cytidine <-> CMP + H+ + dUDP  (cytosol)
   Genes: 3386

17. ATP:dUDP phosphotransferase (rxn01678_c0), EC 2.7.4.6
   ATP + dUDP <-> ADP + dUTP  (cytosol)
   Genes: 2695

18. ATP:dUMP phosphotransferase (rxn01517_c0), EC 2.7.4.4, 2.7.4.9
   ATP + H+ + dUMP <-> ADP + dUDP  (cytosol)
   Genes: 1669

19. dGTP:cytidine 5'-phosphotransferase (rxn01510_c0), EC 2.7.1.48
   dGTP + Cytidine <-> CMP + H+ + dGDP  (cytosol)
   Genes: 3386

20. ATP:dTDP phosphotransferase (rxn01512_c0), EC 2.7.4.6
   ATP + dTDP <-> ADP + TTP  (cytosol)
   Genes: 2695

21. dTTP:cytidine 5'-phosphotransferase (rxn01515_c0), EC 2.7.1.48
   TTP + Cytidine -> CMP + H+ + dTDP  (cytosol)
   Genes: 3386

22. ATP:dTMP phosphotransferase (rxn01513_c0), EC 2.7.4.12, 2.7.4.13, 2.7.4.9
   ATP + H+ + dTMP <-> ADP + dTDP  (cytosol)
   Genes: 1669

23. UTP:uridine 5'-phosphotransferase (rxn00712_c0), EC 2.7.1.48
   UTP + Uridine -> UDP + H+ + UMP  (cytosol)
   Genes: 3386

24. GTP:uridine 5'-phosphotransferase (rxn00713_c0), EC 2.7.1.48
   GTP + Uridine -> GDP + H+ + UMP  (cytosol)
   Genes: 3386

25. ATP:uridine 5'-phosphotransferase (rxn00709_c0), EC 2.7.1.48
   ATP + Uridine -> ADP + H+ + UMP  (cytosol)
   Genes: 3386

26. Uridine ribohydrolase (rxn00797_c0), EC 3.2.2.3, 3.2.2.8
   H2O + Uridine <-> Uracil + D-Ribose  (cytosol)

27. UMP:diphosphate phospho-alpha-D-ribosyltransferase (rxn00711_c0), EC 2.4.2.9
   Uracil + PRPP -> PPi + H+ + UMP  (cytosol)
   Genes: 2792

28. uracil,FMNH2:oxygen oxidoreductase (uracil hydroxylating, ring-opening) (rxn16776_c0), EC 1.14.99.46
   O2 + Uracil + FMNH2 -> FMN + (2Z)-3-(carbamoylamino)prop-2-eneperoxoic acid  (cytosol)
   Genes: 3356

29. (Z)-3-ureidoacrylate-peracid amidohydrolase (rxn16794_c0), EC 3.5.1.-, 3.5.1.110
   H2O + (2Z)-3-(carbamoylamino)prop-2-eneperoxoic acid <-> H+ + Carbamate + (2Z)-3-aminoprop-2-eneperoxoic acid  (cytosol)
   Genes: 3355

30. Ureidoacrylate amidohydrolase (rxn16826_c0), EC 3.5.1.110
   H2O + (2Z)-3-(carbamoylamino)prop-2-enoate <-> H+ + Carbamate + (2Z)-3-aminoprop-2-enoate  (cytosol)
   Genes: 3355

31. R09982 (rxn16828_c0)
   (2Z)-3-aminoprop-2-enoate -> (2Z)-3-aminoprop-2-eneperoxoic acid  (cytosol)
   Genes: 3354

32. R09983 (rxn16829_c0), EC 3.5.1.-
   H2O + H+ + (2Z)-3-aminoprop-2-enoate -> NH3 + 3-Oxopropanoate  (cytosol)
   Genes: 3353

33. 3-hydroxypropionate:NADP+ oxidoreductase (rxn16149_c0), EC 1.1.1.-, 1.1.1.298
   NADP + Hydracrylic acid <-> NADPH + H+ + 3-Oxopropanoate  (cytosol)
   Genes: 3352

34. Uridine:phosphate alpha-D-ribosyltransferase (rxn01366_c0), EC 2.4.2.2, 2.4.2.3
   Phosphate + Uridine <-> Uracil + Ribose 1-phosphate  (cytosol)

35. 5,6-Dihydrouracil:NAD+ oxidoreductase (rxn00719_c0), EC 1.3.1.1
   NAD + Hydrouracil <-> NADH + H+ + Uracil  (cytosol)

36. 5,6-Dihydrouracil:NADP+ oxidoreductase (rxn00720_c0), EC 1.3.1.2
   NADP + Hydrouracil <-> NADPH + H+ + Uracil  (cytosol)

37. dATP:cytidine 5'-phosphotransferase (rxn01128_c0), EC 2.7.1.48
   dATP + Cytidine <-> CMP + H+ + dADP  (cytosol)
   Genes: 3386

38. dCTP aminohydrolase (rxn01672_c0), EC 3.5.4.13
   H2O + H+ + dCTP -> NH3 + dUTP  (cytosol)
   Genes: 2404

39. NADPH:oxidized-thioredoxin oxidoreductase (rxn05289_c0), EC 1.6.4.5, 1.8.1.9
   NADPH + H+ + trdox <-> NADP + trdrd  (cytosol)
   Genes: 1761

40. 2'-Deoxyuridine 5'-diphosphate:oxidized-thioredoxin 2'-oxidoreductase (rxn06075_c0), EC 1.17.4.1
   UDP + trdrd -> H2O + dUDP + trdox  (cytosol)
   Genes: 2111 or 2110

41. ATP:CDP phosphotransferase (rxn00409_c0), EC 2.7.4.6
   ATP + CDP <-> ADP + CTP  (cytosol)
   Genes: 2695

42. CTP aminohydrolase (rxn00407_c0), EC 3.5.4.13
   H2O + CTP + H+ -> NH3 + UTP  (cytosol)
   Genes: 2404

43. Uridine triphosphate pyrophosphohydrolase (rxn00463_c0), EC 3.6.1.19, 3.6.1.8
   H2O + UTP -> PPi + 2 H+ + UMP  (cytosol)
   Genes: 775

44. UTP:L-glutamine amido-ligase (ADP-forming) (rxn00412_c0), EC 6.3.4.2
   H2O + ATP + L-Glutamine + UTP -> ADP + Phosphate + L-Glutamate + CTP + 2 H+  (cytosol)
   Genes: 928

45. CTP diphosphohydrolase (diphosphate-forming) (rxn00367_c0), EC 3.6.1.-, 3.6.1.65, 3.6.1.8
   H2O + CTP -> PPi + CMP + 2 H+  (cytosol)
   Genes: 775

46. UTP:ammonia ligase(ADP-forming) (rxn00410_c0), EC 6.3.4.2
   ATP + NH3 + UTP -> ADP + Phosphate + CTP + 2 H+  (cytosol)
   Genes: 928

47. UTP:cytidine 5'-phosphotransferase (rxn00368_c0), EC 2.7.1.48
   UTP + Cytidine -> UDP + CMP + H+  (cytosol)
   Genes: 3386

48. ATP:UDP phosphotransferase (rxn00117_c0), EC 2.7.4.6
   ATP + UDP <-> ADP + UTP  (cytosol)
   Genes: 2695

49. ATP:2'-deoxy-5-hydroxymethylcytidine-5'-diphosphate phosphotransferase (rxn00107_c0), EC 2.7.4.6
   ATP + 2'-Deoxy-5-hydroxymethylcytidine-5'-diphosphate -> ADP + 2'-Deoxy-5-hydroxymethylcytidine-5'-triphosphate  (cytosol)
   Genes: 2695

50. 2'-Deoxycytidine 5'-monophosphate phosphohydrolase (rxn01218_c0), EC 3.1.3.-, 3.1.3.5
   H2O + dCMP -> Phosphate + Deoxycytidine  (cytosol)
   Genes: 684 or 849 or 498

51. Deoxycytidine aminohydrolase (rxn01800_c0), EC 3.5.4.14, 3.5.4.5
   H2O + H+ + Deoxycytidine -> NH3 + Deoxyuridine  (cytosol)
   Genes: 1839

52. ATP:deoxyuridine 5'-phosphotransferase (rxn01518_c0), EC 2.7.1.21
   ATP + Deoxyuridine -> ADP + H+ + dUMP  (cytosol)
   Genes: 2788

53. 2'-Deoxyuridine 5'-monophosphate phosphohydrolase (rxn01521_c0), EC 3.1.3.5
   H2O + dUMP -> Phosphate + Deoxyuridine  (cytosol)
   Genes: 684 or 849 or 498

54. 5,10-Methylenetetrahydrofolate:dUMP C-methyltransferase (rxn01520_c0), EC 2.1.1.45
   5-10-Methylenetetrahydrofolate + dUMP -> dTMP + Dihydrofolate  (cytosol)
   Genes: 631

55. Thymidylate 5'-phosphohydrolase (rxn01145_c0), EC 3.1.3.35, 3.1.3.5
   H2O + dTMP -> Phosphate + Thymidine  (cytosol)
   Genes: 684 or 849 or 498

56. ATP:thymidine 5'-phosphotransferase (rxn01143_c0), EC 2.7.1.21
   ATP + Thymidine -> ADP + H+ + dTMP  (cytosol)
   Genes: 2788

57. thymidine:phosphate deoxy-alpha-D-ribosyltransferase (rxn01146_c0), EC 2.4.2.2, 2.4.2.4
   Phosphate + Thymidine <-> Thymine + deoxyribose-1-phosphate  (cytosol)

58. Orotidine-5'-phosphate:diphosphate phospho-alpha-D-ribosyl-transferase (rxn01362_c0), EC 2.4.2.10
   PRPP + Orotate -> PPi + H+ + Orotidylic acid  (cytosol)
   Genes: 3949

59. orotidine-5'-phosphate carboxy-lyase (UMP-forming) (rxn00710_c0), EC 4.1.1.23
   H+ + Orotidylic acid -> CO2 + UMP  (cytosol)
   Genes: 2099

60. (S)-Dihydroorotate amidohydrolase (rxn01465_c0), EC 3.5.2.3
   H2O + S-Dihydroorotate <-> H+ + N-Carbamoyl-L-aspartate  (cytosol)
   Genes: 3628

61. Cytidine-5'-monophosphate phosphohydrolase (rxn00363_c0), EC 3.1.3.5, 3.1.3.91
   H2O + CMP -> Phosphate + Cytidine  (cytosol)
   Genes: 849 or 498 or 684

62. GTP:cytidine 5'-phosphotransferase (rxn00369_c0), EC 2.7.1.-, 2.7.1.48
   GTP + Cytidine -> GDP + CMP + H+  (cytosol)
   Genes: 3386

63. ATP:cytidine 5'-phosphotransferase (rxn00365_c0), EC 2.7.1.-, 2.7.1.213, 2.7.1.48
   ATP + Cytidine -> ADP + CMP + H+  (cytosol)
   Genes: 3386

64. Cytidine aminohydrolase (rxn01368_c0), EC 3.5.4.5
   H2O + H+ + Cytidine -> NH3 + Uridine  (cytosol)
   Genes: 1839

65. P1,P4-bis(5'-uridyl)-tetraphosphate uridylohydrolase (rxn00714_c0), EC 3.6.1.17
   H2O + UppppU -> UTP + H+ + UMP  (cytosol)
   Genes: 723

66. UDP phosphohydrolase (rxn00116_c0), EC 3.6.1.5, 3.6.1.6
   H2O + UDP -> Phosphate + 2 H+ + UMP  (cytosol)
   Genes: 476

67. hydrogen-carbonate:L-glutamine amido-ligase (ADP-forming, carbamate-phosphorylating) (rxn00414_c0), EC 6.3.5.5
   H2O + 2 ATP + L-Glutamine + H2CO3 -> 2 ADP + Phosphate + L-Glutamate + 2 H+ + Carbamoylphosphate  (cytosol)
   Genes: 1414 and 1413

68. Carbamoyl-phosphate:L-aspartate carbamoyltransferase (rxn01018_c0), EC 2.1.3.2
   L-Aspartate + Carbamoylphosphate -> Phosphate + H+ + N-Carbamoyl-L-aspartate  (cytosol)
   Genes: 406

69. Cytidine-5'-monophosphate phosphoribohydrolase (rxn00362_c0), EC 3.2.2.10
   H2O + CMP <-> ribose-5-phosphate + Cytosine  (cytosol)
   Genes: 961

70. Cytosine aminohydrolase (rxn00717_c0), EC 3.5.4.1
   H2O + H+ + Cytosine -> NH3 + Uracil  (cytosol)

71. N-Carbamoyl-beta-alanine amidohydrolase (rxn00654_c0), EC 3.5.1.6
   H2O + 2 H+ + 3-Ureidopropanoate -> CO2 + NH3 + beta-Alanine  (cytosol)